Methane metabolism in Listeria monocytogenes serotype 4b (strain CLIP80459)
Subsystem of Path2Models BMID000000141847, a genome-scale metabolic model of Listeria monocytogenes serotype 4b (strain CLIP80459). It holds 25 reactions and 55 genes.
The model assigns no subsystems; reactions are grouped by the KEGG pathway of their KEGG reaction, so a group may be only a fragment of its pathway. Arrows are two-way because the pipeline did not curate directions.

- D-fructofuranose 1,6-bisphosphate(4-) ⇌ D-glyceraldehyde 3-phosphate + glycerone phosphate in the intracellular. D-fructose-1,6-bisphosphate D-glyceraldehyde-3-phosphate-lyase (glycerone-phosphate-forming) (EC 4.1.2.13), encoded by Lm4b_00378 or Lm4b_02157 or Lm4b_02158 or Lm4b_02524 or MetaCyc_GJF9_3195_MONOMER.
- H(+) + ADP + glycerone phosphate ⇌ ATP + glycerone in the intracellular. ATP:glycerone phosphotransferase (EC 2.7.1.29), encoded by Lm4b_00365 or Lm4b_00366 or Lm4b_02668 or Lm4b_02669 or MetaCyc_GJF9_534_MONOMER or MetaCyc_GJF9_535_MONOMER or MetaCyc_GJF9_3945_MONOMER or MetaCyc_GJF9_3946_MONOMER.
- H(+) + D-fructofuranose 1,6-bisphosphate(4-) + ADP ⇌ ATP + beta-D-fructofuranose 6-phosphate(2-) in the intracellular. ATP:D-fructose-6-phosphate 1-phosphotransferase (EC 2.7.1.11), encoded by Lm4b_01582 or Lm4b_00846.
- H2O + D-fructofuranose 1,6-bisphosphate(4-) ⇌ beta-D-fructofuranose 6-phosphate(2-) + phosphate in the intracellular. D-Fructose-1,6-bisphosphate 1-phosphohydrolase (EC 3.1.3.11), encoded by Lm4b_00846 or Lm4b_01582 or MetaCyc_GJF9_1272_MONOMER.
- 2-oxoglutarate + O-phospho-L-serine ⇌ 3-phospho-hydroxypyruvate + L-glutamate in the intracellular. 3-Phosphoserine:2-oxoglutarate aminotransferase (EC 2.6.1.52), encoded by Lm4b_02798 or MetaCyc_GJF9_4131_MONOMER.
- H(+) + NADH(2-) + 3-phospho-hydroxypyruvate ⇌ 3-phospho-D-glycerate + NAD(+) in the intracellular. 3-Phospho-D-glycerate:NAD+ 2-oxidoreductase (EC 1.1.1.95), encoded by Lm4b_02797 or MetaCyc_GJF9_4130_MONOMER.
- 3-phospho-D-glycerate ⇌ 2-phospho-D-glycerate in the intracellular. 2-Phospho-D-glycerate 2,3-phosphomutase (EC 5.4.2.1, 5.4.2.4), encoded by Lm4b_00295 or Lm4b_00539 or Lm4b_00582 or Lm4b_00583 or Lm4b_00927 or Lm4b_01252 or Lm4b_02232 or Lm4b_02425 or MetaCyc_GJF9_428_MONOMER or MetaCyc_GJF9_873_MONOMER or MetaCyc_GJF9_3607_MONOMER.
- H2O + phosphoenolpyruvate ⇌ 2-phospho-D-glycerate in the intracellular. 2-phospho-D-glycerate hydro-lyase (phosphoenolpyruvate-forming) (EC 4.2.1.11), encoded by Lm4b_02424.
- formate + NAD(+) ⇌ NADH(2-) + CO(2) in the intracellular. Formate:NAD+ oxidoreductase (EC 1.2.1.2), encoded by Lm4b_02553.
- H(+) + CO(2) + reduced ferredoxin + acetyl-CoA(4-) ⇌ CoA + oxidized ferredoxin + pyruvate in the intracellular. pyruvate:ferredoxin 2-oxidoreductase (CoA-acetylating) (EC 1.2.7.-, 1.2.7.1), encoded by Lm4b_01072 or Lm4b_01073 or Lm4b_01074 or Lm4b_01075 or Lm4b_01380 or Lm4b_01415 or Lm4b_01934 or Lm4b_00845.
- H2O + pyruvate + ATP ⇌ 2 H(+) + AMP + phosphoenolpyruvate + phosphate in the intracellular. ATP:pyruvate,water phosphotransferase (EC 2.7.9.2), encoded by Lm4b_00434 or Lm4b_01581.
- formate + NADP(+) ⇌ CO(2) + NADPH in the intracellular. formate:NADP+ oxidoreductase (EC 1.2.1.2, 1.2.1.43), encoded by Lm4b_02553.
- H(+) + NADH(2-) + formaldehyde ⇌ methanol + NAD(+) in the intracellular. methanol:NAD+ oxidoreductase (EC 1.1.1.244), encoded by Lm4b_02761.
- hydrogen peroxide + formaldehyde ⇌ methanol + dioxygen in the intracellular. Methanol:oxygen oxidereductase (EC 1.1.3.13), encoded by Lm4b_02761.
- 2 H(+) + 2 ferrocytochrome c + formaldehyde ⇌ methanol + 2 ferricytochrome c in the intracellular. methanol:ferricytochrome-c oxidoreductase (EC 1.1.2.7), encoded by Lm4b_02761.
- H(+) + NADH(2-) + oxaloacetate ⇌ NAD(+) + (S)-malate in the intracellular. (S)-malate:NAD+ oxidoreductase (EC 1.1.1.299, 1.1.1.37, 1.1.1.38), encoded by MetaCyc_GJF9_2285_MONOMER.
- H(+) + NADH(2-) + 3-hydroxypyruvate ⇌ D-glycerate + NAD(+) in the intracellular. D-Glycerate:NAD+ 2-oxidoreductase (EC 1.1.1.26, 1.1.1.29, 1.1.1.79, 1.1.1.81), encoded by MetaCyc_GJF9_2531_MONOMER.
- CoA + acetyl phosphate(2-) ⇌ acetyl-CoA(4-) + phosphate in the intracellular. acetyl-CoA:phosphate acetyltransferase (EC 2.3.1.8), encoded by Lm4b_02124 or MetaCyc_GJF9_1751_MONOMER.
- diphosphate(3-) + AMP + acetyl-CoA(4-) ⇌ CoA + acetate + ATP in the intracellular. Acetate:CoA ligase (AMP-forming) (EC 6.2.1.1), encoded by Lm4b_02694 or MetaCyc_GJF9_2491_MONOMER.
- acetyl phosphate(2-) + ADP ⇌ acetate + ATP in the intracellular. ATP:acetate phosphotransferase (EC 2.7.2.1, 2.7.2.15), encoded by Lm4b_01173 or Lm4b_01592 or MetaCyc_GJF9_1759_MONOMER.
- H2O + O-phospho-L-serine ⇌ L-serine + phosphate in the intracellular. O-phospho-L-serine phosphohydrolase (EC 3.1.3.2, 3.1.3.26, 3.1.3.3, 3.1.3.8), no gene assigned.
- (6R)-5,10-methylenetetrahydrofolate + H2O + glycine ⇌ L-serine + (6S)-5,6,7,8-tetrahydrofolate in the intracellular. 5,10-Methylenetetrahydrofolate:glycine hydroxymethyltransferase (EC 2.1.2.1), encoded by Lm4b_02508 or Lm4b_01356.
- H2O + glycine + 5,10-methylenetetrahydromethanopterin(3-) ⇌ L-serine + 5,6,7,8-tetrahydromethanopterin(3-) in the intracellular. 5,10-methylenetetrahydromethanopterin:glycine hydroxymethyltransferase (EC 2.1.2.-, 2.1.2.1), encoded by Lm4b_02508.
- L-serine + glyoxylate ⇌ glycine + 3-hydroxypyruvate in the intracellular. L-Serine:glyoxylate aminotransferase (EC 2.6.1.45), encoded by Lm4b_02508.
- formaldehyde + glutathione ⇌ S-(hydroxymethyl)glutathione(1-) in the intracellular. S-(hydroxymethyl)glutathione synthase (EC 4.4.1.22), no gene assigned.

Genes: Lm4b_00378, Lm4b_02157, Lm4b_02158, Lm4b_02524, MetaCyc_GJF9_3195_MONOMER, Lm4b_02424, Lm4b_00295, Lm4b_00539, Lm4b_00582, Lm4b_00583, Lm4b_00927, Lm4b_01252, Lm4b_02232, Lm4b_02425, MetaCyc_GJF9_428_MONOMER, MetaCyc_GJF9_873_MONOMER, MetaCyc_GJF9_3607_MONOMER, Lm4b_01582, Lm4b_00846, MetaCyc_GJF9_1272_MONOMER, Lm4b_02694, MetaCyc_GJF9_2491_MONOMER, Lm4b_02797, MetaCyc_GJF9_4130_MONOMER, Lm4b_02798, MetaCyc_GJF9_4131_MONOMER, Lm4b_02508, Lm4b_01356, Lm4b_02124, MetaCyc_GJF9_1751_MONOMER, Lm4b_01173, Lm4b_01592, MetaCyc_GJF9_1759_MONOMER, Lm4b_00365, Lm4b_00366, Lm4b_02668, Lm4b_02669, MetaCyc_GJF9_534_MONOMER, MetaCyc_GJF9_535_MONOMER, MetaCyc_GJF9_3945_MONOMER, MetaCyc_GJF9_3946_MONOMER, Lm4b_00434, Lm4b_01581, Lm4b_02553, Lm4b_02761, Lm4b_01072, Lm4b_01073, Lm4b_01074, Lm4b_01075, Lm4b_01380, Lm4b_01415, Lm4b_01934, Lm4b_00845, MetaCyc_GJF9_2285_MONOMER, MetaCyc_GJF9_2531_MONOMER